Organism: Mus musculus
Category: Metabolite Pathway / Metabolic

Summary:
A triglyceride (TG, triacylglycerol, TAG, or triacylglyceride) is an ester derived from glycerol and three fatty acids. Triglycerides are the main constituents of body fat in humans and other animals, as well as vegetable fat. They are also present in the blood to enable the bidirectional transference of adipose fat and blood glucose from the liver, and are a major component of human skin oils. (Wikipedia) De novo biosynthesis of triglycerides is also known as the phosphatidic acid pathway, and it is mainly associated with the liver and adipose tissue. All membrane-localized enzymes are coloured dark green in the image. First, dihydroxyacetone phosphate (or glycerone phosphate) from glycolysis is used by the cytosolic enzyme glycerol-3-phosphate dehydrogenase [NAD(+)] to synthesize sn-glycerol 3-phosphate. Second, the mitochondrial outer membrane enzyme glycerol-3-phosphate acyltransferase esterifies an acyl-group to the sn-1 position of sn-glycerol 3-phosphate to form 1-acyl-sn-glycerol 3-phosphate (lysophosphatidic acid or LPA). The next three steps are localized to the endoplasmic reticulum membrane. The enzyme 1-acyl-sn-glycerol-3-phosphate acyltransferase converts LPA into phosphatidic acid (1,2-diacyl-sn-glycerol 3-phosphate) by esterifying an acyl-group to the sn-2 position of the glycerol backbone. Next, magnesium-dependent phosphatidate phosphatase catalyzes the conversion of phosphatidic acid into diacylglycerol. Last, the enzyme diacylglycerol O-acyltransferase synthesizes triacylglycerol from diacylglycerol and a fatty acyl-CoA.

Proteins:
Glycerol-3-phosphate dehydrogenase [NAD(+)], cytoplasmic (Gpd1, P13707); Glycerol-3-phosphate dehydrogenase [NAD(+)], cytoplasmic (Gpd1, Q5DTS5); Glycerol-3-phosphate acyltransferase; 1-acyl-sn-glycerol-3-phosphate acyltransferase

Genes in the diagram:
Gpam, Agpat1, Lpin1, Dgat1

Metabolites:
Coenzyme A; DG(20:0/i-20:0/0:0); Dihydroxyacetone phosphate; Docosanoyl-CoA; Eicosanoyl-CoA; Glycerol 3-phosphate; Hydrogen Ion; Isoeicosanoyl-CoA; LysoPA(20:0/0:0); NAD; NADH; PA(20:0/i-20:0); Phosphate; TG(20:0/i-20:0/22:0); Water

Reactions among these elements:
1. Dihydroxyacetone phosphate + NADH => Glycerol 3-phosphate + NAD; catalysed by Glycerol-3-phosphate dehydrogenase [NAD(+)], cytoplasmic (Gpd1)
2. Eicosanoyl-CoA + Glycerol 3-phosphate => Coenzyme A + LysoPA(20:0/0:0); catalysed by Glycerol-3-phosphate acyltransferase (Gpam)
3. LysoPA(20:0/0:0) + Isoeicosanoyl-CoA => Coenzyme A + PA(20:0/i-20:0); catalysed by 1-Acyl-sn-glycerol-3-phosphate acyltransferase (Agpat2)
4. PA(20:0/i-20:0) + Water => DG(20:0/i-20:0/0:0) + Phosphate; catalysed by Phosphatidate phosphatase (Lpin1)
5. DG(20:0/i-20:0/0:0) + Docosanoyl-CoA => TG(20:0/i-20:0/22:0) + Coenzyme A; catalysed by Diacylglycerol O-acyltransferase

References:
PMID 3027100, PMID 3755721, PMID 3015943, PMID 1721057, PMID 16682971, PMID 16141072, PMID 9299423, PMID 14656967, PMID 15367102, PMID 11792863, PMID 11138012, PMID 9789033

Pathway: De Novo Triacylglycerol Biosynthesis TG(20:0/i-20:0/22:0) (SMP0140832)